# Phosphatidylcholine Biosynthesis PC(15:0/14:1(9Z)) (SMP0166423, PW168092)

Organism: Rattus norvegicus
Category: Metabolite Pathway / Metabolic
Propagated by homology from PW015146

## Reactions among these elements
1. Ethanolamine + Adenosine triphosphate => O-Phosphoethanolamine + Adenosine diphosphate + Hydrogen Ion; enzyme: Choline/ethanolamine kinase (Chka)
2. Cytidine triphosphate + O-Phosphoethanolamine => Pyrophosphate + CDP-ethanolamine; enzyme: Ethanolamine-phosphate cytidylyltransferase (Pcyt2)
3. CDP-ethanolamine + DG(15:0/14:1(9Z)/0:0) => Cytidine monophosphate + PE(15:0/14:1(9Z)); enzyme: Choline/ethanolaminephosphotransferase
4. S-Adenosylmethionine + PE(15:0/14:1(9Z)) => S-Adenosylhomocysteine + PE-NMe(15:0/14:1(9Z)); enzyme: Phosphatidylethanolamine N-methyltransferase
5. PE-NMe(15:0/14:1(9Z)) + S-Adenosylmethionine => PE-NMe2(15:0/14:1(9Z)) + S-Adenosylhomocysteine; enzyme: Phosphatidylethanolamine N-methyltransferase
6. S-Adenosylmethionine + PE-NMe2(15:0/14:1(9Z)) => S-Adenosylhomocysteine + PC(15:0/14:1(9Z)); enzyme: Phosphatidylethanolamine N-methyltransferase
7. Choline + Adenosine triphosphate => Phosphorylcholine + Adenosine diphosphate; enzyme: Choline/ethanolamine kinase (Chka)
8. Phosphorylcholine + Cytidine triphosphate + Hydrogen Ion => CDP-Choline + Pyrophosphate; enzyme: Choline-phosphate cytidylyltransferase (Pcyt1a)
9. CDP-Choline + DG(15:0/14:1(9Z)/0:0) => Cytidine monophosphate + Hydrogen Ion + PC(15:0/14:1(9Z)); enzyme: Choline/ethanolaminephosphotransferase
10. Phosphorylcholine => CDP-Choline; enzyme: Choline-phosphate cytidylyltransferase A (Pcyt2)
11. PS(15:0/14:1(9Z)) => PE(15:0/14:1(9Z)) + Carbon dioxide; enzyme: Phosphatidylserine decarboxylase

## Proteins
Ethanolamine-phosphate cytidylyltransferase (Pcyt2, Q6AZ30); Ethanolamine-phosphate cytidylyltransferase (Pcyt2, O88637); Phosphatidylethanolamine N-methyltransferase (Pemt, Q08388); Phosphatidylethanolamine N-methyltransferase (Pemt, Q5BK89); Choline-phosphate cytidylyltransferase; Choline/ethanolamine kinase; Choline/EthanolaminePhosphoTransferase

## Genes in the diagram
Pcyt1b, Etnk2, Selenoi, Pisd

## Metabolites
Adenosine diphosphate; Adenosine triphosphate; Carbon dioxide; CDP-Choline; CDP-ethanolamine; Choline; Cytidine monophosphate; Cytidine triphosphate; DG(15:0/14:1(9Z)/0:0); Ethanolamine; Hydrogen Ion; O-Phosphoethanolamine; PC(15:0/14:1(9Z)); PE(15:0/14:1(9Z)); PE-NMe(15:0/14:1(9Z)); PE-NMe2(15:0/14:1(9Z)); Phosphorylcholine; PS(15:0/14:1(9Z)); Pyrophosphate; S-Adenosylhomocysteine; S-Adenosylmethionine

## Description
Phosphatidylcholines (PC) are a class of phospholipids that incorporate a phosphocholine headgroup into a diacylglycerol backbone. They are the most abundant phospholipid in eukaryotic cell membranes and has both structural and signalling roles. In eukaryotes, there exist two phosphatidylcholine biosynthesis pathways: the Kennedy pathway and the methylation pathway. The Kennedy pathway begins with the direct phosphorylation of free choline into phosphocholine followed by conversion into CDP-choline and subsequently phosphatidylcholine. It is the major synthesis route in animals. The methylation pathway involves the 3 successive methylations of phosphatidylethanolamine to form phosphatidylcholine. The first reaction of the Kennedy pathway involves the cytosol-localized enzyme choline/ethanolamine kinase catalyzing the conversion of choline into phosphocholine. Second, choline-phosphate cytidylyltransferase, localized to the endoplasmic reticulum membrane, catalyzes the conversion of phosphocholine to CDP-choline. Last, choline/ethanolaminephosphotransferase catalyzes phosphatidylcholine biosynthesis from CDP-choline. It requires either magnesium or manganese ions as cofactors. A parallel Kennedy pathway forms phosphatidylethanolamine from ethanolamine - the only difference being a different enzyme, ethanolamine-phosphate cytidylyltransferase, catalyzing the second step. Phosphatidylethanolamine is also synthesized from phosphatidylserine in the mitochondrial membrane by phosphatidylserine decarboxylase. Phosphatidylethanolamine funnels into the methylation pathway in which phosphatidylethanolamine N-methyltransferase (PEMT) then catalyzes three sequential N-methylation steps to convert phosphatidylethanolamine to phosphatidylcholine. PEMT uses S-adenosyl-L-methionine as a methyl donor.

## References
PMID 10493918, PMID 15489334, PMID 22673903, PMID 15057822, PMID 15632090